Model Exported from COBRA Toolbox (emilpaulitz/PCM): MetaCyc:L-isoleucine biosynthesis I (from threonine)
Organism: an organism or community that the file does not name
4 reactions and 3 genes.

reaction | equation | compartment | EC | gene rule | PMID
R05070: (R)-2,3-Dihydroxy-3-methylpentanoate hydro-lyase | (R)-2,3-Dihydroxy-3-methylpentanoate + 0.599089 prot_G00836 → H2O, water + (S)-3-Methyl-2-oxopentanoic acid | chloroplast | 4.2.1.9 | ATZin9_3G33060 | -
R02199_REV: L-Isoleucine:2-oxoglutarate aminotransferase (reversible) | Glutamate + (S)-3-Methyl-2-oxopentanoic acid + 0.0598643 prot_G00755 → alpha-Ketoglutarate, 2-Oxoglutarate + H+, proton + L-Isoleucine | chloroplast | 2.6.1.42 | ATZin9_3G45160 | -
R02199: L-Isoleucine:2-oxoglutarate aminotransferase | alpha-Ketoglutarate, 2-Oxoglutarate + H+, proton + L-Isoleucine + 0.0598643 prot_G00755 → Glutamate + (S)-3-Methyl-2-oxopentanoic acid | chloroplast | 2.6.1.42 | ATZin9_3G45160 | -
R08648: pyruvate:2-oxobutanoate acetaldehydetransferase (decarboxylating) | Pyruvate + 2 H+, proton + 2-Oxobutanoate + 1.04413 prot_G00907 → (S)-2-Aceto-2-hydroxybutanoate + CO2, carbon dioxide | chloroplast | 2.2.1.6 | ATZin9_3G44090 | -